Cofactor and Prosthetic Group Biosynthesis in Staphylococcus hyicus
Subsystem of KBase model GCF_000816085.1, a genome-scale metabolic model of Staphylococcus hyicus. It holds 5 reactions and 5 genes.
The model file names no subsystems; reactions are grouped by the subsystem or pathway that their identifiers have in BiGG, VMH, KEGG or MetaCyc, so a group may be only a fragment of its pathway.

1. Biotin synthase, EC 2.8.1.6
   S-Adenosyl-L-methionine + S + Dethiobiotin => L-Methionine + H+ + BIOT + 5'-Deoxyadenosine  (cytosol)
   Genes: bioB [SHYC_RS11565]

2. 2C-methyl-D-erythritol 2,4 cyclodiphosphate dehydratase
   NADH + H+ + 2-C-methyl-D-erythritol2-4-cyclodiphosphate => H2O + NAD + 1-Hydroxy-2-methyl-2-butenyl 4-diphosphate  (cytosol)
   Genes: ispG [SHYC_RS06580]

3. thiazole phosphate synthesis
   ATP + L-Tyrosine + L-Cysteine + 1-deoxy-D-xylulose5-phosphate => H2O + CO2 + PPi + AMP + L-Alanine + 2 H+ + 4-Methyl-5--2-phosphoethyl-thiazole + 4-Hydroxy-benzylalcohol  (cytosol)
   Genes: SHYC_RS10115 and SHYC_RS06255 and SHYC_RS10110

4. S-adenosylmethione:2-demethylmenaquinone methyltransferase
   S-Adenosyl-L-methionine + 2-Demethylmenaquinone 8 => S-Adenosyl-homocysteine + H+ + Menaquinone 8  (cytosol)

5. 4-amino-2-methyl-5-phosphomethylpyrimidine synthetase
   H2O + NAD + AIR => NADH + 2 Formate + 4 H+ + 4-Amino-5-phosphomethyl-2-methylpyrimidine  (cytosol)

Genes: bioB, ispG, SHYC_RS10115, SHYC_RS06255, SHYC_RS10110